A KEGG organism pathway
Organism: Campylobacter jejuni subsp. jejuni 00-2426 (Prokaryotes > Bacteria > Campylobacterota > Campylobacter)
Derived from the reference map by orthology, which does not show that the pathway is active here.

Reaction sequence 1 (genes listed for only part of it)
1. Pyruvate => (R)-2-Methylmalate. Reaction R07399. No gene is listed for this step.
2. (R)-2-Methylmalate <=> 2-Methylmaleate. (R)-2-Methylmalate <=> 2-Methylmaleate + H2O (R03896, EC 4.2.1.35). Catalysed by 3-isopropylmalate/(R)-2-methylmalate dehydratase large subunit: N564_01713; 3-isopropylmalate/(R)-2-methylmalate dehydratase small subunit: leuD (N564_01712).
3. 2-Methylmaleate <=> D-erythro-3-Methylmalate. 2-Methylmaleate + H2O <=> D-erythro-3-Methylmalate (R03898, EC 4.2.1.35). Catalysed by 3-isopropylmalate/(R)-2-methylmalate dehydratase large subunit: N564_01713; 3-isopropylmalate/(R)-2-methylmalate dehydratase small subunit: leuD.
4. D-erythro-3-Methylmalate <=> 2-Oxobutanoate. 2-Oxobutanoate + CO2 + NADH + H+ <=> D-erythro-3-Methylmalate + NAD+ (R00994, EC 1.1.1.85). Catalysed by 3-isopropylmalate dehydrogenase: N564_01714.

Further reactions
  Pyruvate => (S)-2-Acetolactate. (S)-2-Acetolactate + CO2 <=> 2 Pyruvate (R00226, EC 2.2.1.6). Catalysed by acetolactate synthase I/II/III large subunit: N564_00562; acetolactate synthase I/III small subunit: N564_00563.
  Itaconate <=> Itaconyl-CoA. ATP + Itaconate + CoA <=> ADP + Orthophosphate + Itaconyl-CoA (R02404, EC 6.2.1.5). Catalysed by succinyl-CoA synthetase alpha subunit: N564_00520; succinyl-CoA synthetase beta subunit: sucC (N564_00519).

The pathway described above: C5-Branched dibasic acid metabolism - Campylobacter jejuni subsp. jejuni 00-2426
KEGG pathway cjej00660
Class: Metabolism > Carbohydrate metabolism
